# De Novo Triacylglycerol Biosynthesis TG(18:3(6Z,9Z,12Z)/22:2(13Z,16Z)/22:5(7Z,10Z,13Z,16Z,19Z)) (SMP0067046, PW068056)

Organism: Mus musculus
Category: Metabolic
Propagated by homology from PW025506

## Description
A triglyceride (TG, triacylglycerol, TAG, or triacylglyceride) is an ester derived from glycerol and three fatty acids. Triglycerides are the main constituents of body fat in humans and other animals, as well as vegetable fat. They are also present in the blood to enable the bidirectional transference of adipose fat and blood glucose from the liver, and are a major component of human skin oils (Wikipedia). De novo biosynthesis of triglycerides is also known as the phosphatidic acid pathway, and it is mainly associated with the liver and adipose tissue. All membrane-localized enzymes are coloured dark green in the image. First, dihydroxyacetone phosphate (or glycerone phosphate) from glycolysis is used by the cytosolic enzyme glycerol-3-phosphate dehydrogenase [NAD(+)] to synthesize sn-glycerol 3-phosphate. Second, the mitochondrial outer membrane enzyme glycerol-3-phosphate acyltransferase esterifies an acyl-group to the sn-1 position of sn-glycerol 3-phosphate to form 1-acyl-sn-glycerol 3-phosphate (lysophosphatidic acid or LPA). The next three steps are localized to the endoplasmic reticulum membrane. The enzyme 1-acyl-sn-glycerol-3-phosphate acyltransferase converts LPA into phosphatidic acid (1,2-diacyl-sn-glycerol 3-phosphate) by esterifying an acyl-group to the sn-2 position of the glycerol backbone. Next, magnesium-dependent phosphatidate phosphatase catalyzes the conversion of phosphatidic acid into diacylglycerol. Last, the enzyme diacylglycerol O-acyltransferase synthesizes triacylglycerol from diacylglycerol and a fatty acyl-CoA.

## Proteins
Diacylglycerol O-acyltransferase 1 (Dgat1, Q9Z2A7); Glycerol-3-phosphate acyltransferase 1, mitochondrial (Gpam, Q61586); Phosphatidate phosphatase LPIN1 (Lpin1, Q91ZP3); 1-acyl-sn-glycerol-3-phosphate acyltransferase beta (Agpat2, Q8K3K7); Glycerol-3-phosphate dehydrogenase [NAD(+)], cytoplasmic (Gpd1, P13707)

## Metabolites
Clupanodonoyl-CoA; Coenzyme A; DG(18:3(6Z,9Z,12Z)/22:2(13Z,16Z)/0:0); Dihydroxyacetone phosphate; Docosadienoyl-CoA; Glycerol 3-phosphate; Hydrogen Ion; LPA(18:3(6Z,9Z,12Z)/0:0); NAD; NADH; PA(18:3(6Z,9Z,12Z)/22:2(13Z,16Z)); Phosphate; TG(18:3(6Z,9Z,12Z)/22:2(13Z,16Z)/22:5(7Z,10Z,13Z,16Z,19Z)); Water; gamma-Linolenoyl-CoA

## Steps
1. NADH + Dihydroxyacetone phosphate + Hydrogen Ion => NAD + Glycerol 3-phosphate; catalysed by Glycerol-3-phosphate dehydrogenase [NAD(+)], cytoplasmic (Gpd1)
2. gamma-Linolenoyl-CoA + Glycerol 3-phosphate => Coenzyme A + LPA(18:3(6Z,9Z,12Z)/0:0); catalysed by Glycerol-3-phosphate acyltransferase 1, mitochondrial (Gpam)
3. Transport: LPA(18:3(6Z,9Z,12Z)/0:0) [Mitochondrial Outer Membrane] => LPA(18:3(6Z,9Z,12Z)/0:0) [Endoplasmic Reticulum Membrane]
4. LPA(18:3(6Z,9Z,12Z)/0:0) + Docosadienoyl-CoA => Coenzyme A + PA(18:3(6Z,9Z,12Z)/22:2(13Z,16Z)); catalysed by 1-acyl-sn-glycerol-3-phosphate acyltransferase beta (Agpat2)
5. Water + PA(18:3(6Z,9Z,12Z)/22:2(13Z,16Z)) => DG(18:3(6Z,9Z,12Z)/22:2(13Z,16Z)/0:0) + Phosphate; catalysed by Phosphatidate phosphatase LPIN1 (Lpin1)
6. Clupanodonoyl-CoA + DG(18:3(6Z,9Z,12Z)/22:2(13Z,16Z)/0:0) => Coenzyme A + TG(18:3(6Z,9Z,12Z)/22:2(13Z,16Z)/22:5(7Z,10Z,13Z,16Z,19Z)); catalysed by Diacylglycerol O-acyltransferase 1 (Dgat1)

## Linked pathways
Glycolysis via Dihydroxyacetone phosphate

## References
PMID 8944226